One subsystem of Path2Models BMID000000141981, a genome-scale metabolic model of Bifidobacterium adolescentis (strain ATCC 15703 / DSM 20083 / NCTC 11814 / E194a): 6 reactions and 7 genes.
The model assigns no subsystems; reactions are grouped by the KEGG pathway of their KEGG reaction, so a group may be only a fragment of its pathway. Arrows are two-way because the pipeline did not curate directions.

1. L-tyrosine:2-oxoglutarate aminotransferase, EC 2.6.1.1, 2.6.1.5, 2.6.1.57, 2.6.1.9
   2-oxoglutarate + L-tyrosine zwitterion <=> 3-(4-hydroxyphenyl)pyruvate + L-glutamate  (intracellular)
   Genes: BAD_RS01035 or BAD_RS05975

2. L-Tyrosine:oxygen oxidoreductase (deaminating), EC 1.4.3.2
   H(+) + H2O + dioxygen + L-tyrosine zwitterion <=> H(+) + NH4(+) + 3-(4-hydroxyphenyl)pyruvate + hydrogen peroxide  (intracellular)
   Genes: BAD_RS01035 or BAD_RS05975

3. L-tyrosine:pyruvate aminotransferase, EC 2.6.1.58
   pyruvate + L-tyrosine zwitterion <=> 3-(4-hydroxyphenyl)pyruvate + L-alanine zwitterion  (intracellular)
   Genes: BAD_RS01035 or BAD_RS05975

4. R03943, EC 2.1.1.-
   H(+) + S-adenosyl-L-homocysteine + Hordenine <=> S-adenosyl-L-methionine + N-methyltyraminium  (intracellular)
   Genes: BAD_RS03820 or BAD_RS05610

5. 3,4-dihydroxyphenylethyleneglycol:NAD+ oxidoreductase, EC 1.1.1.1
   3,4-dihydroxyphenylethyleneglycol + NAD(+) <=> H(+) + NADH(2-) + 3,4-dihydroxymandelaldehyde  (intracellular)
   Genes: adhE or MetaCyc_GHPT_335_MONOMER or MetaCyc_GHPT_542_MONOMER

6. 4-Hydroxyphenylethanol:NAD+ oxidoreductase, EC 1.1.1.1, 1.1.1.90
   H(+) + NADH(2-) + (4-hydroxyphenyl)acetaldehyde <=> 2-(4-hydroxyphenyl)ethanol + NAD(+)  (intracellular)
   Genes: MetaCyc_GHPT_335_MONOMER or MetaCyc_GHPT_542_MONOMER

Genes: adhE, MetaCyc_GHPT_335_MONOMER, MetaCyc_GHPT_542_MONOMER, BAD_RS01035, BAD_RS05975, BAD_RS03820, BAD_RS05610

Subsystem: Tyrosine metabolism